Exchange and demand reactions in Porphyromonas somerae
Subsystem of 322095.118 (emmamglass/ProbioticsAndWomensHealth), a genome-scale metabolic model of Porphyromonas somerae. It holds 51 reactions.

Boundary reactions, extracellular, both ways: Mn2+; Deoxycytidine; Adenosine; L-Tryptophan; L-Leucine; Mg; L-Proline; L-Valine; Citrulline; L-Methionine; Inosine; Co2+; L-Tyrosine; Pyridoxol; L-Cysteine; PAN; BIOT; Cl-; Sulfate; Folate; L-Histidine; Nicotinamide; L-Phenylalanine; D-Fructose; Nitrate; Riboflavin; Phosphate; Fe2+; L-Alanine; K+; Na+; Nitrite; Ca2+; Thiamin; Trithionate; H2O; H+; Menaquinol 8; D-fructose-6-phosphate; L-Arginine; L-Asparagine; L-Aspartate; L-Glutamine; L-Glutamate; Glycine; L-Isoleucine; L-Lysine; L-Serine; L-Threonine; D-Glucose.

Boundary reactions, cytosol, leaves the system: Biomass.